One subsystem of EMBL GEMs Lactobacillus kunkeei MP2, a genome-scale metabolic model of Lactobacillus kunkeei MP2: 73 reactions and 30 genes.
The model file names no subsystems; reactions are grouped by the subsystem or pathway that their identifiers have in BiGG, VMH, KEGG or MetaCyc, so a group may be only a fragment of its pathway.

1. 2',3'-cyclic-nucleotide phosphodiesterase (UMP) (periplasm), EC 3.1.4.16
   2',3'-Cyclic UMP + H2O → 3'-UMP + H+  (periplasm)
   Genes: WP_034530969.1

2. 3'-nucleotidase (UMP) (periplasm), EC 3.1.3.6
   3'-UMP + H2O → Phosphate + Uridine  (periplasm)
   Genes: WP_034530969.1

3. 2',3'-cyclic-nucleotide phosphodiesterase (CMP) (periplasm), EC 3.1.4.16
   2',3'-Cyclic CMP + H2O → 3'-cmp + H+  (periplasm)
   Genes: WP_034530969.1

4. 3'-nucleotidase (CMP) (periplasm), EC 3.1.3.6
   3'-cmp + H2O → Cytidine + Phosphate  (periplasm)
   Genes: WP_034530969.1

5. 2',3'-cyclic-nucleotide phosphodiesterase (AMP) (periplasm), EC 3.1.4.16
   2',3'-Cyclic AMP + H2O → 3'-AMP + H+  (periplasm)
   Genes: WP_034530969.1

6. 3'-nucleotidase (AMP) (periplasm), EC 3.1.3.6
   3'-AMP + H2O → Adenosine + Phosphate  (periplasm)
   Genes: WP_034530969.1

7. 2',3'-cyclic-nucleotide phosphodiesterase (GMP) (periplasm), EC 3.1.4.16
   2',3'-Cyclic GMP + H2O → 3'-GMP + H+  (periplasm)
   Genes: WP_034530969.1

8. 3'-nucleotidase (GMP) (periplasm), EC 3.1.3.6
   3'-GMP + H2O → Guanosine + Phosphate  (periplasm)
   Genes: WP_034530969.1

9. Adenine deaminase, EC 3.5.4.2
   Adenine + H+ + H2O → Hypoxanthine + Ammonium  (cytosol)
   Genes: WP_034530688.1

10. Hypoxanthine phosphoribosyltransferase (Hypoxanthine), EC 2.4.2.8
   Hypoxanthine + 5-Phospho-alpha-D-ribose 1-diphosphate → IMP + Diphosphate  (cytosol)
   Genes: WP_034532486.1

11. Purine-nucleoside phosphorylase (Inosine), EC 2.4.2.15
   Inosine + Phosphate ⇌ Hypoxanthine + Alpha-D-Ribose 1-phosphate  (cytosol)

12. Adenylate kinase, EC 2.7.4.3
   AMP + ATP ⇌ 2 ADP  (cytosol)
   Genes: WP_034531527.1

13. Adentylate kinase (GTP), EC 2.7.4.4
   AMP + GTP ⇌ ADP + GDP  (cytosol)
   Genes: WP_034531527.1

14. Adenine phosphoribosyltransferase, EC 2.4.2.8
   Adenine + 5-Phospho-alpha-D-ribose 1-diphosphate → AMP + Diphosphate  (cytosol)
   Genes: WP_034531719.1

15. ATP amine hydrolysis (spontaneous), EC 3.5.4.18
   ATP + H+ + H2O → ITP + Ammonium  (cytosol)
   Genes: none (spontaneous)

16. Adentylate kinase (ITP)
   AMP + ITP ⇌ ADP + IDP  (cytosol)
   Genes: WP_034531527.1

17. Nucleoside-triphosphatase (ITP), EC 3.6.1.5
   H2O + ITP → H+ + IDP + Phosphate  (cytosol)
   Genes: WP_034531077.1

18. Nucleoside triphosphate pyrophosphorylase (itp), EC 3.6.1.8
   H2O + ITP → H+ + IMP + Diphosphate  (cytosol)
   Genes: WP_080719877.1

19. Cytosine deaminase, EC 3.5.4.1
   Cytosine + H+ + H2O → Ammonium + Uracil  (cytosol)
   Genes: WP_034531910.1

20. Deoxyuridine phosphorylase, EC 2.4.2.4
   Deoxyuridine + Phosphate ⇌ 2-Deoxy-D-ribose 1-phosphate + Uracil  (cytosol)

21. Purine-nucleoside phosphorylase (Deoxyguanosine), EC 2.4.2.4
   Deoxyguanosine + Phosphate ⇌ 2-Deoxy-D-ribose 1-phosphate + Guanine  (cytosol)

22. Guanine phosphoribosyltransferase, EC 2.4.2.8
   Guanine + 5-Phospho-alpha-D-ribose 1-diphosphate → GMP + Diphosphate  (cytosol)
   Genes: WP_034531719.1 or WP_034532486.1

23. Guanylate kinase (GMP:ATP), EC 2.7.4.8
   ATP + GMP ⇌ ADP + GDP  (cytosol)
   Genes: gmk [WP_034531069_1] or WP_034531449.1

24. 5'-nucleotidase (GMP), EC 3.1.3.5
   GMP + H2O → Guanosine + Phosphate  (cytosol)
   Genes: WP_034530969.1

25. Guanosine kinase, EC 2.7.1.73
   ATP + Guanosine → ADP + GMP + H+  (cytosol)

26. Uracil phosphoribosyltransferase, EC 2.4.2.9
   5-Phospho-alpha-D-ribose 1-diphosphate + Uracil → Diphosphate + UMP  (cytosol)
   Genes: pyrR [WP_034531143_1]

27. 5'-nucleotidase (UMP), EC 3.1.3.5
   H2O + UMP → Phosphate + Uridine  (cytosol)
   Genes: WP_034530969.1

28. Uridine kinase  ATPUridine, EC 2.7.1.48
   ATP + Uridine → ADP + H+ + UMP  (cytosol)
   Genes: udk [WP_034530846_1]

29. UMP kinase, EC 2.7.4.4
   ATP + UMP ⇌ ADP + UDP  (cytosol)
   Genes: WP_034530802.1 or pyrH [WP_034531692_1]

30. Uridine kinase (GTP:Uridine), EC 2.7.1.48
   GTP + Uridine → GDP + H+ + UMP  (cytosol)
   Genes: udk [WP_034530846_1]

31. Cytidylate kinase (CMP), EC 2.7.4.25
   ATP + CMP ⇌ ADP + CDP  (cytosol)
   Genes: WP_034530802.1

32. Ribonucleoside-diphosphate reductase (CDP), EC 1.17.4.1
   CDP + Reduced thioredoxin → DCDP + H2O + Oxidized thioredoxin  (cytosol)
   Genes: WP_034530957.1 or WP_034532172.1 or (WP_034531906.1 and WP_034531907.1)

33. Cytidylate kinase (dCMP), EC 2.7.4.25
   ATP + DCMP ⇌ ADP + DCDP  (cytosol)
   Genes: WP_034530802.1

34. Deoxyguanylate kinase (dGMP:ATP), EC 2.7.4.8
   ATP + DGMP ⇌ ADP + DGDP  (cytosol)
   Genes: gmk [WP_034531069_1] or WP_034531449.1

35. Nucleoside-diphosphate kinase (ATP:dGDP), EC 2.7.4.6
   ATP + DGDP ⇌ ADP + DGTP  (cytosol)

36. GTP amine hydrolysis (spontaneous)
   GTP + H+ + H2O → Ammonium + XTP  (cytosol)
   Genes: none (spontaneous)

37. Nucleoside triphosphate pyrophosphorylase (xtp), EC 3.6.1.66
   H2O + XTP → H+ + Diphosphate + Xanthosine 5'-phosphate  (cytosol)
   Genes: WP_080719877.1

38. 5'-nucleotidase (XMP), EC 3.1.3.5
   H2O + Xanthosine 5'-phosphate → Phosphate + Xanthosine  (cytosol)
   Genes: WP_034530969.1

39. Inosine hydrolase, EC 3.2.2.8
   H2O + Inosine → Hypoxanthine + D-Ribose  (cytosol)
   Genes: WP_034530967.1

40. Nucleoside-diphosphate kinase (ATP:UDP), EC 2.7.4.6
   ATP + UDP ⇌ ADP + UTP  (cytosol)

41. Ribonucleoside triphosphate reductase  UTP, EC 1.17.4.2
   Reduced thioredoxin + UTP → DUTP + H2O + Oxidized thioredoxin  (cytosol)
   Genes: WP_034530957.1 or WP_080719816.1

42. DUTP diphosphatase, EC 3.6.1.23
   DUTP + H2O → DUMP + H+ + Diphosphate  (cytosol)
   Genes: WP_034531890.1

43. 5'-nucleotidase (dUMP), EC 3.1.3.89
   DUMP + H2O → Deoxyuridine + Phosphate  (cytosol)
   Genes: WP_034530969.1

44. Deoxyuridine kinase (ATP:Deoxyuridine), EC 2.7.1.21
   ATP + Deoxyuridine → ADP + DUMP + H+  (cytosol)
   Genes: WP_034532055.1

45. Thymidylate synthase, EC 2.1.1.45
   DUMP + 5,10-Methylenetetrahydrofolate → 7,8-Dihydrofolate + DTMP  (cytosol)
   Genes: WP_034530815.1

46. DTMP kinase, EC 2.7.4.9
   ATP + DTMP ⇌ ADP + DTDP  (cytosol)
   Genes: WP_034531915.1

47. Nucleoside-diphosphate kinase (ATP:dTDP), EC 2.7.4.6
   ATP + DTDP ⇌ ADP + DTTP  (cytosol)

48. 5'-nucleotidase (dTMP), EC 3.1.3.89
   DTMP + H2O → Phosphate + Thymidine  (cytosol)
   Genes: WP_034530969.1

49. Thymidine kinase (ATP:thymidine), EC 2.7.1.21
   ATP + Thymidine → ADP + DTMP + H+  (cytosol)
   Genes: WP_034532055.1

50. Uridylate kinase (dUMP), EC 2.7.4.9
   ATP + DUMP ⇌ ADP + DUDP  (cytosol)
   Genes: WP_034530802.1 or pyrH [WP_034531692_1] or WP_034531915.1

51. Nicotinate-nucleotide adenylyltransferase, EC 2.7.7.18
   ATP + H+ + Nicotinate D-ribonucleotide ⇌ Deamino-NAD+ + Diphosphate  (cytosol)
   Genes: K2W83_RS03200 [WP_034531188_1]

52. 5'-nucleotidase (CMP), EC 3.1.3.91
   CMP + H2O → Cytidine + Phosphate  (cytosol)
   Genes: WP_034530969.1

53. ATP:cytidine 5'-phosphotransferase, EC 2.7.1.48
   ATP + Cytidine → ADP + CMP + H+  (cytosol)
   Genes: udk [WP_034530846_1]

54. Cytidine kinase (GTP), EC 2.7.1.48
   Cytidine + GTP → CMP + GDP + H+  (cytosol)
   Genes: udk [WP_034530846_1]

55. 5'-nucleotidase (AMP), EC 3.1.3.5
   AMP + H2O → Adenosine + Phosphate  (cytosol)
   Genes: WP_034530969.1

56. Adenosine kinase, EC 2.7.1.74
   Adenosine + ATP → ADP + AMP + H+  (cytosol)
   Genes: WP_034531249.1 or WP_034531527.1

57. 5'-nucleotidase (dGMP), EC 3.1.3.89
   DGMP + H2O → Deoxyguanosine + Phosphate  (cytosol)
   Genes: WP_034530969.1

58. Nucleoside-triphosphatase (GTP), EC 3.6.5.6
   GTP + H2O → GDP + H+ + Phosphate  (cytosol)
   Genes: WP_034531077.1

59. Nucleoside-triphosphatase (CTP), EC 3.6.1.5
   CTP + H2O → CDP + H+ + Phosphate  (cytosol)
   Genes: WP_034531077.1

60. Nucleoside triphosphate pyrophosphorylase (ctp), EC 3.6.1.8
   CTP + H2O → CMP + H+ + Diphosphate  (cytosol)
   Genes: WP_034531448.1

61. Ribonucleoside-diphosphate reductase (ADP), EC 1.17.4.1
   ADP + Reduced thioredoxin → DADP + H2O + Oxidized thioredoxin  (cytosol)
   Genes: WP_034530957.1 or WP_034532172.1

62. Deoxyadenylate kinase, EC 2.7.4.3
   ATP + DAMP ⇌ ADP + DADP  (cytosol)
   Genes: WP_034530813.1 or WP_034531527.1

63. Ribonucleoside-diphosphate reductase (GDP), EC 1.17.4.1
   GDP + Reduced thioredoxin → DGDP + H2O + Oxidized thioredoxin  (cytosol)
   Genes: WP_034530957.1 or WP_034532172.1 or (WP_034531906.1 and WP_034531907.1)

64. Ribonucleoside-diphosphate reductase (UDP), EC 1.17.4.1
   Reduced thioredoxin + UDP → DUDP + H2O + Oxidized thioredoxin  (cytosol)
   Genes: WP_034530957.1 or WP_034532172.1

65. Ribonucleoside triphosphate reductase  ATP, EC 1.17.4.2
   ATP + Reduced thioredoxin → DATP + H2O + Oxidized thioredoxin  (cytosol)
   Genes: WP_034530957.1 or WP_080719816.1

66. Nucleoside triphosphate pyrophosphorylase (datp), EC 3.6.1.19
   DATP + H2O → DAMP + H+ + Diphosphate  (cytosol)
   Genes: WP_034531448.1

67. 5'-nucleotidase (dAMP), EC 3.1.3.89
   DAMP + H2O → Deoxyadenosine + Phosphate  (cytosol)
   Genes: WP_034530969.1

68. Ribonucleoside triphosphate reductase  GTP, EC 1.17.4.2
   GTP + Reduced thioredoxin → DGTP + H2O + Oxidized thioredoxin  (cytosol)
   Genes: WP_034530957.1 or WP_080719816.1

69. Ribonucleoside triphosphate reductase  CTP, EC 1.17.4.2
   CTP + Reduced thioredoxin → DCTP + H2O + Oxidized thioredoxin  (cytosol)
   Genes: WP_034530957.1 or WP_080719816.1

70. Nucleoside triphosphate pyrophosphorylase (dctp), EC 3.6.1.65
   DCTP + H2O → DCMP + H+ + Diphosphate  (cytosol)
   Genes: WP_034531448.1

71. 5'-nucleotidase (dCMP), EC 3.1.3.89
   DCMP + H2O → Deoxycytidine + Phosphate  (cytosol)
   Genes: WP_034530969.1

72. Deoxycytidine deaminase, EC 3.5.4.5
   Deoxycytidine + H+ + H2O → Deoxyuridine + Ammonium  (cytosol)

73. Xanthine phosphoribosyltransferase, EC 2.4.2.8
   5-Phospho-alpha-D-ribose 1-diphosphate + Xanthine → Diphosphate + Xanthosine 5'-phosphate  (cytosol)
   Genes: WP_034531551.1 or WP_034532465.1

Subsystem: Nucleotide Salvage Pathway